One subsystem of Lactobacillus kefiranofaciens ZW3 (Tjmoutinho/Lactobacillus), a genome-scale metabolic model of Lactobacillus kefiranofaciens ZW3: 6 reactions and 6 genes.
The model file names no subsystems; reactions are grouped by the subsystem or pathway that their identifiers have in BiGG, VMH, KEGG or MetaCyc, so a group may be only a fragment of its pathway.

reaction | equation | compartment | EC | gene rule | PMID
D-xylose aldose-ketose-isomerase | Xylose <=> D-Lyxulose | cytosol | 5.3.1.5 | 1033837_._3_._peg_._1223 | -
UTP:alpha-D-glucose-1-phosphate uridylyltransferase | UTP + Glucose-1-phosphate <=> PPi + UDP-glucose | cytosol | 2.7.7.9 | 1033837_._3_._peg_._1344 | -
L-ribulose-5-phosphate 3-epimerase | L-ribulose-5-phosphate <=> L-Xylulose 5-phosphate | cytosol | 5.-.-.-, 5.1.3.1, 5.1.3.22 | 1033837_._3_._peg_._513 | -
L-Arabitol:NADP+ 1-oxidoreductase | NADP + L-Lyxitol <=> NADPH + H+ + L-Arabinose | cytosol | 1.1.1.21 | 1033837_._3_._peg_._2059 | -
L-Arabinose aldose-ketose-isomerase | L-Arabinose <=> L-Ribulose | cytosol | 5.3.1.4 | 1033837_._3_._peg_._1229 | -
L-xylulose 1-phosphate glycolaldehyde-lyase (glycerone-phosphate-forming) | L-Xylulose 1-phosphate <=> Glycerone-phosphate + Glycolaldehyde | cytosol | 4.1.2.19 | 1033837_._3_._peg_._1364 | -

Subsystem: Pentose and glucuronate interconversions